AGORA2 Streptococcus mutans 2ST1: Squalene and cholesterol synthesis
Organism: Streptococcus mutans 2ST1
7 reactions and 14 genes.

1. (2E,6E)-farnesyl-diphosphate diphosphate-lyase(alpha-farnesene-forming) (FDPDPL)
   Farnesyl diphosphate <=> alpha-Farnesene + Diphosphate  (cytosol)
   Genes: WP_002264796.1 or SMU29_RS07135

2. Hydroxymethylglutaryl CoA reductase (ir) (HMGCOARxi), EC 1.1.1.88
   2 H+ + Hydroxymethylglutaryl-CoA + 2 NADH => CoA + (R)-mevalonate + 2 NAD+  (cytosol)
   Genes: SMU29_RS04535
   MetaNetX MNXR14942

3. Mevalonate Kinase (ATP) Cytosol (MEVK1c)
   ATP + (R)-mevalonate => (R)-5-phosphonatomevalonate(3-) + ADP + H+  (cytosol)
   Genes: (SMU29_RS04640 or WP_002265109.1) or (WP_002265001.1 or SMU29_RS01230)
   MetaNetX MNXR3507

4. Phosphomevalonate Kinase, Cytosol (PMEVKc)
   (R)-5-phosphonatomevalonate(3-) + ATP => (R)-5-Diphosphomevalonate + ADP  (cytosol)
   Genes: WP_002273171.1 or SMU29_RS04555
   MetaNetX MNXR69766

5. Diphosphomevalonate Decarboxylase, Cytosol (DPMVDc)
   (R)-5-Diphosphomevalonate + ATP => ADP + CO2 + Isopentenyl diphosphate + phosphate  (cytosol)
   Genes: WP_002271087.1 or SMU29_RS04560
   MetaNetX MNXR68753

6. Isopentenyl-Diphosphate D-Isomerase (IPDDI), EC 5.3.3.2
   Isopentenyl diphosphate <=> Dimethylallyl diphosphate  (cytosol)
   Genes: SMU29_RS04550
   Rhea 23287; KEGG R01123; MetaNetX MNXR100796

7. Hydroxymethylglutaryl CoA synthase (HMGCOAS), EC 2.3.3.10
   CoA + H+ + Hydroxymethylglutaryl-CoA <=> Acetoacetyl-CoA + Acetyl-CoA + H2O  (cytosol)
   Genes: WP_002273854.1 or SMU29_RS04530
   MetaNetX MNXR100660

Genes: WP_002271087.1, SMU29_RS04560, WP_002264796.1, SMU29_RS07135, SMU29_RS04535, WP_002273854.1, SMU29_RS04530, SMU29_RS04550, SMU29_RS04640, WP_002265109.1, WP_002265001.1, SMU29_RS01230, WP_002273171.1, SMU29_RS04555